A KEGG organism pathway
Organism: Streptococcus agalactiae 138spar (Prokaryotes > Bacteria > Bacilli > Streptococcus)
Genes are placed on KEGG's reference pathway by orthology. The organism may not use every step.

Interactions and regulation (reference wiring, genes placed by orthology)
  Key: -> activation, -| inhibition, => induced expression, =| repressed expression, --- binding, -+- dissociation, ..> indirect effect, -/- lost interaction, ... state change.
  DN94_03375 [vicK] -> DN94_03370 [vicR] (phosphorylation)
  Bacitracin is linked to the complex of DN94_04510 [braE] + DN94_04505 [braD] (relation type not given)
  DN94_00875 [saeS] -> DN94_00870 [saeR] (phosphorylation)
  DN94_04510 [braE] -> DN94_04520 [braS]
  DN94_04555 [ciaH]/DN94_05865 [ciaH] -| DN94_04560 [ciaR]
  DN94_04560 [ciaR] => DN94_04560 [ciaR]; DN94_04555 [ciaH]/DN94_05865 [ciaH]
  DN94_01680 [arlS]/DN94_07250 [arlS] -> DN94_07255 [arlR] (phosphorylation)
  DN94_01985 [lytS]/DN94_04725 [lytS] -> DN94_01990 [lytT]/DN94_04720 [lytT] (phosphorylation)
  DN94_01990 [lytT]/DN94_04720 [lytT] => DN94_01995 [lrgA]; DN94_02000 [lrgB]

Genes
  DN94_08615: ArsR family transcriptional regulator [K07658]
  DN94_04595: phosphate-binding protein [K02040]
  DN94_08640: phosphate ABC transporter substrate-binding protein [K02040]
  DN94_08830: histidine kinase [K07650; EC 2.7.13.3]
  DN94_09365: serine protease [K04771; EC 3.4.21.107]
  DN94_08060: chemotaxis protein CheY [K07665]
  DN94_03375: histidine kinase [K07652; EC 2.7.13.3]
  DN94_03370: PhoP family transcriptional regulator [K07668]
  DN94_00005: chromosomal replication initiator protein DnaA [K02313]
  DN94_05870: transcriptional regulator [K11521]
  DN94_00875: histidine kinase [K10681; EC 2.7.13.3]
  DN94_00870: transcriptional regulator [K10682]
  DN94_04510: ABC transporter permease [K19084]
  DN94_04505: bacteriocin ABC transporter ATP-binding protein [K19083]
  DN94_04520: histidine kinase [K19081; EC 2.7.13.3]
  DN94_08045: alanine-phosphoribitol ligase [K03367; EC 6.1.1.13]
  DN94_08040: D-alanyl-lipoteichoic acid biosynthesis protein [K03739]
  DN94_08035: alanine-phosphoribitol ligase [K14188; EC 6.1.1.13]
  DN94_08030: cytochrome C552 [K03740]
  DN94_09135: membrane protein [K14205; EC 2.3.2.3]
  DN94_04555: histidine kinase [K14982; EC 2.7.13.3]
  DN94_05865: histidine kinase [K14982; EC 2.7.13.3]
  DN94_04560: transcriptional regulator [K14983]
  DN94_01525: D-alanyl-D-alanine carboxypeptidase [K07260; EC 3.4.17.14]
  DN94_01680: histidine kinase [K18940; EC 2.7.13.3]
  DN94_07250: ATPase [K18940; EC 2.7.13.3]
  DN94_07255: PhoB family transcriptional regulator [K18941]
  DN94_01985: sensor protein LytS [K07704; EC 2.7.13.3]
  DN94_04725: histidine kinase [K07704; EC 2.7.13.3]
  DN94_01990: chemotaxis protein CheY [K07705]
  DN94_04720: LytR family transcriptional regulator [K07705]
  DN94_01995: murein hydrolase transporter LrgA [K05338]
  DN94_02000: antiholin LrgB [K05339]
  DN94_08590: histidine kinase [K07706; EC 2.7.13.3]
  DN94_01515: competence protein ComX [K12296]
  DN94_03625: MFS transporter [K08177]
  DN94_00060: beta-lactamase [K01467; EC 3.5.2.6]

This pathway is Two-component system - Streptococcus agalactiae 138spar.
KEGG pathway sagc02020
Class: Environmental Information Processing > Signal transduction
